A KEGG organism pathway
Organism: Sulfitobacter sp. DSM 110093 (Prokaryotes > Bacteria > Alphaproteobacteria > Rhodobacterales)
The steps and any description are KEGG's general ones. This genome's genes are matched to them by orthology.
Only part of this genome's gene assignments is listed here.

Reaction sequence 1 (genes listed for only part of it):
1) Carbamoyl phosphate + L-Ornithine => L-Citrulline. Carbamoyl phosphate + L-Ornithine <=> Orthophosphate + L-Citrulline (R01398, EC 2.1.3.3). Catalysed by ornithine carbamoyltransferase: argF (DSM110093_02243).
2) L-Citrulline + L-Aspartate => N-(L-Arginino)succinate. ATP + L-Citrulline + L-Aspartate <=> AMP + Diphosphate + N-(L-Arginino)succinate (R01954, EC 6.3.4.5). Catalysed by argininosuccinate synthase: argG (DSM110093_00057).
3) N-(L-Arginino)succinate => L-Arginine + Fumarate. Reaction R01086.

Further reactions:
  N-Acetyl-L-glutamate 5-phosphate => N-Acetyl-L-glutamate 5-semialdehyde. N-Acetyl-L-glutamate 5-semialdehyde + Orthophosphate + NADP+ <=> N-Acetyl-L-glutamate 5-phosphate + NADPH + H+ (R03443, EC 1.2.1.38). Catalysed by N-acetyl-gamma-glutamyl-phosphate reductase: argC (DSM110093_01772).
  N-Acetyl-L-glutamate 5-semialdehyde => N-Acetylornithine. N-Acetylornithine + 2-Oxoglutarate <=> N-Acetyl-L-glutamate 5-semialdehyde + L-Glutamate (R02283, EC 2.6.1.11). Catalysed by acetylornithine/N-succinyldiaminopimelate aminotransferase: aruC (DSM110093_02244).
  L-Glutamine => Carbamoyl phosphate. 2 ATP + L-Glutamine + HCO3- + H2O <=> 2 ADP + Orthophosphate + L-Glutamate + Carbamoyl phosphate (R00575, EC 6.3.5.5). Catalysed by carbamoyl-phosphate synthase large subunit: carB (DSM110093_00785).
  L-Glutamate <=> Ammonia. L-Glutamate + NAD+ + H2O <=> 2-Oxoglutarate + Ammonia + NADH + H+ (R00243, EC 1.4.1.3). Catalysed by glutamate dehydrogenase (NAD(P)+): gdhA (DSM110093_02148).
  L-Glutamate <=> Ammonia. L-Glutamate + NADP+ + H2O <=> 2-Oxoglutarate + Ammonia + NADPH + H+ (R00248, EC 1.4.1.3). Catalysed by glutamate dehydrogenase (NAD(P)+): gdhA.
  L-Glutamine => Ammonia. L-Glutamine + H2O <=> L-Glutamate + Ammonia (R00256, EC 6.3.5.5). Catalysed by carbamoyl-phosphate synthase large subunit: carB.
  Urea => Ammonia + HCO3-. Urea + 2 H2O <=> HCO3- + 2 Ammonia (R13420, EC 3.5.1.5). Catalysed by urease subunit alpha: ureC1 (DSM110093_04183); urease subunit gamma: ureA1 (DSM110093_04180).

The pathway described above: Arginine biosynthesis - Sulfitobacter sp. DSM 110093
KEGG pathway sulm00220
Class: Metabolism > Amino acid metabolism
